Cardiolipin Biosynthesis CL(a-13:0/a-17:0/a-17:0/i-16:0) (SMP0044353, PW045257)

Organism: Homo sapiens
Category: Disease

Description
Cardiolipin (CL) is an important component of the inner mitochondrial membrane where it constitutes about 20% of the total lipid composition. It is essential for the optimal function of numerous enzymes that are involved in mitochondrial energy metabolism. (Wikipedia) Cardiolipin biosynthesis occurs mainly in the mitochondria, but there also exists an alternative synthesis route for CDP-diacylglycerol that takes place in the endoplasmic reticulum. This second route may supplement this pathway. All membrane-localized enzymes are coloured dark green in the image. First, dihydroxyacetone phosphate (or glycerone phosphate) from glycolysis is used by the cytosolic enzyme glycerol-3-phosphate dehydrogenase [NAD(+)] to synthesize sn-glycerol 3-phosphate. Second, the mitochondrial outer membrane enzyme glycerol-3-phosphate acyltransferase esterifies an acyl-group to the sn-1 position of sn-glycerol 3-phosphate to form 1-acyl-sn-glycerol 3-phosphate (lysophosphatidic acid or LPA). Third, the enzyme 1-acyl-sn-glycerol-3-phosphate acyltransferase converts LPA into phosphatidic acid (PA or 1,2-diacyl-sn-glycerol 3-phosphate) by esterifying an acyl-group to the sn-2 position of the glycerol backbone. PA is then transferred to the inner mitochondrial membrane to continue cardiolipin synthesis. Fourth, magnesium-dependent phosphatidate cytidylyltransferase catalyzes the conversion of PA into CDP-diacylglycerol. Fifth, CDP-diacylglycerol--glycerol-3-phosphate 3-phosphatidyltransferase synthesizes phosphatidylglycerophosphate (PGP). Sixth, phosphatidylglycerophosphatase and protein-tyrosine phosphatase dephosphorylates PGP to form phosphatidylglycerol (PG). Last, cardiolipin synthase catalyzes the synthesis of cardiolipin by transferring a phosphatidyl group from a second CDP-diacylglycerol to PG. It requires a divalent metal cation cofactor. Newly synthesized cardiolipins undergo remodeling, a process carried out by the enzyme tafazzin. A mutated tafazzin gene disrupts this post-synthetic remodeling and causes Barth syndrome (BTHS), an X-linked human disease (PMID: 16973164). BTHS patients seem to lack acyl specificity and consequently, many potential cardiolipin species can exist (PMID: 16226238).

Proteins
Phosphatidate cytidylyltransferase 2 (CDS2, O95674); Cardiolipin synthase (CRLS1, Q9UJA2); CDP-diacylglycerol--glycerol-3-phosphate 3-phosphatidyltransferase, mitochondrial (PGS1, Q32NB8); Glycerol-3-phosphate acyltransferase 1, mitochondrial (GPAM, Q9HCL2); Glycerol-3-phosphate dehydrogenase [NAD(+)], cytoplasmic (GPD1, P21695); Phosphatidylglycerophosphatase and protein-tyrosine phosphatase 1 (PTPMT1, Q8WUK0); 1-acyl-sn-glycerol-3-phosphate acyltransferase epsilon (AGPAT5, Q9NUQ2)

Metabolites
Anteisoheptadecanoyl-CoA; Anteisotridecanoyl-CoA; CDP-DG(a-13:0/a-17:0); CDP-DG(a-17:0/i-16:0); CL(a-13:0/a-17:0/a-17:0/i-16:0); Coenzyme A; Cytidine monophosphate; Cytidine triphosphate; Dihydroxyacetone phosphate; Glycerol 3-phosphate; Hydrogen Ion; LPA(a-13:0/0:0); NAD; NADH; PA(a-13:0/a-17:0); PG(a-13:0/a-17:0); PGP(a-13:0/a-17:0); Phosphate; Pyrophosphate; Water

Steps
1. NADH + Dihydroxyacetone phosphate + Hydrogen Ion => NAD + Glycerol 3-phosphate; catalyst: Glycerol-3-phosphate dehydrogenase [NAD(+)], cytoplasmic (GPD1)
2. Anteisotridecanoyl-CoA + Glycerol 3-phosphate => Coenzyme A + LPA(a-13:0/0:0); catalyst: Glycerol-3-phosphate acyltransferase 1, mitochondrial (GPAM)
3. Anteisoheptadecanoyl-CoA + LPA(a-13:0/0:0) => Coenzyme A + PA(a-13:0/a-17:0); catalyst: 1-acyl-sn-glycerol-3-phosphate acyltransferase epsilon (AGPAT5)
4. Cytidine triphosphate + PA(a-13:0/a-17:0) => CDP-DG(a-13:0/a-17:0) + Pyrophosphate; catalyst: Phosphatidate cytidylyltransferase 2 (CDS2); EC 2.7.7.41
5. CDP-DG(a-13:0/a-17:0) + Glycerol 3-phosphate => Cytidine monophosphate + PGP(a-13:0/a-17:0); catalyst: CDP-diacylglycerol--glycerol-3-phosphate 3-phosphatidyltransferase, mitochondrial (PGS1); EC 2.7.8.5
6. Water + PGP(a-13:0/a-17:0) => PG(a-13:0/a-17:0) + Phosphate; catalyst: Phosphatidylglycerophosphatase and protein-tyrosine phosphatase 1 (PTPMT1)
7. PG(a-13:0/a-17:0) + CDP-DG(a-17:0/i-16:0) => Cytidine monophosphate + CL(a-13:0/a-17:0/a-17:0/i-16:0); catalyst: Cardiolipin synthase (CRLS1)

Linked pathways
Glycolysis via Dihydroxyacetone phosphate

References
PMID 16678169, PMID 21173190, PMID 22409430, PMID 18238778, PMID 16460752, PMID 24549054, PMID 7772607, PMID 14702039, PMID 17974005